Anaerotruncus_SEED_model (itsamit/BovineGut): Drug metabolism - cytochrome P450
Organism: an organism or community that the file does not name
3 reactions and 3 genes.
The model file names no subsystems; reactions are grouped by the subsystem or pathway that their identifiers have in BiGG, VMH, KEGG or MetaCyc, so a group may be only a fragment of its pathway.

1. 4-hydroxy-5-phenyltetrahydro-1,3-oxazin-2-one:NAD+ oxidoreductase, EC 1.1.1.1
   NAD + 4-Hydroxy-5-phenyltetrahydro-1,3-oxazin-2-one ⇌ NADH + H+ + 5-Phenyl-1,3-oxazinane-2,4-dione  (cytosol_0)
   Genes: fig|6666666.1104744.peg.3680 or fig|6666666.1104744.peg.3371 or fig|6666666.1104744.peg.3437

2. alcophosphamide:NAD+ oxidoreductase, EC 1.1.1.1
   NADH + H+ + Aldophosphamide ⇌ NAD + Alcophosphamide  (cytosol_0)
   Genes: fig|6666666.1104744.peg.3371 or fig|6666666.1104744.peg.3437 or fig|6666666.1104744.peg.3680

3. 2-phenyl-1,3-propanediol monocarbamate:NAD+ oxidoreductase, EC 1.1.1.1
   NAD + 2-Phenyl-1,3-propanediol monocarbamate ⇌ NADH + H+ + 3-Carbamoyl-2-phenylpropionaldehyde  (cytosol_0)
   Genes: fig|6666666.1104744.peg.3680 or fig|6666666.1104744.peg.3437 or fig|6666666.1104744.peg.3371